One subsystem of ecModel (SysBioChalmers/EnzymeConstrained_humanModels), a genome-scale metabolic model of Homo sapiens: 8210 reactions and 635 genes (part 4 of 33).

696. HMR_8771
   ATP [cytosol] + GSH [cytosol] + H2O [cytosol] → ADP [cytosol] + GSH [mitochondria] + Pi [cytosol]

697. (reversible)
   GSH [mitochondria] + Pi [cytosol] → GSH [cytosol] + Pi [mitochondria]
   Genes: SLC25A10

698. HMR_4436
   GSH [cytosol] + HCO3- [cytosol] + histamine [extracellular] → GSH [extracellular] + HCO3- [extracellular] + histamine [cytosol]
   Genes: SLCO1A2 and SLCO1B3

699. (reversible)
   GSH [extracellular] + HCO3- [extracellular] + lithocholate [cytosol] → GSH [cytosol] + HCO3- [cytosol] + lithocholate [extracellular]
   Genes: SLCO1A2 and SLCO1B3

700. HMR_5442
   ATP [cytosol] + GSH [cytosol] + H2O [cytosol] → ADP [cytosol] + GSH [extracellular] + Pi [cytosol]
   Genes: ABCC5

701. (reversible)
   GSH [extracellular] + HCO3- [extracellular] + taurolithocholate [cytosol] → GSH [cytosol] + HCO3- [cytosol] + taurolithocholate [extracellular]
   Genes: SLCO1A2 and SLCO1B3

702. HMR_6060
   GSH [cytosol] + HCO3- [cytosol] + lithocholate [extracellular] → GSH [extracellular] + HCO3- [extracellular] + lithocholate [cytosol]
   Genes: SLCO1A2 and SLCO1B3

703. (reversible)
   glycolithocholate [cytosol] + GSH [extracellular] + HCO3- [extracellular] → glycolithocholate [extracellular] + GSH [cytosol] + HCO3- [cytosol]
   Genes: SLCO1A2 and SLCO1B3

704. HMR_5436
   glycolithocholate [extracellular] + 2 Na+ [extracellular] → glycolithocholate [cytosol] + 2 Na+ [cytosol]
   Genes: SLC10A1 or SLC10A2

705. (reversible)
   glutathionyl-leukotriene C4 [extracellular] + glycolithocholate [cytosol] + HCO3- [extracellular] → glutathionyl-leukotriene C4 [cytosol] + glycolithocholate [extracellular] + HCO3- [cytosol]
   Genes: SLCO1A2 and SLCO1B3

706. HMR_1898
   glutathionyl-leukotriene C4 [cytosol] + HCO3- [cytosol] + noradrenaline [extracellular] → glutathionyl-leukotriene C4 [extracellular] + HCO3- [extracellular] + noradrenaline [cytosol]
   Genes: SLC7A9 or SLCO1A2 or SLCO1B3

707. (reversible)
   glutathionyl-leukotriene C4 [extracellular] + HCO3- [extracellular] + noradrenaline [cytosol] → glutathionyl-leukotriene C4 [cytosol] + HCO3- [cytosol] + noradrenaline [extracellular]
   Genes: SLC7A9 or SLCO1A2 or SLCO1B3

708. HMR_1901
   glutathionyl-leukotriene C4 [cytosol] + HCO3- [cytosol] + serotonin [extracellular] → glutathionyl-leukotriene C4 [extracellular] + HCO3- [extracellular] + serotonin [cytosol]
   Genes: SLC7A9 or SLCO1A2 or SLCO1B3

709. (reversible)
   glutathionyl-leukotriene C4 [extracellular] + HCO3- [extracellular] + serotonin [cytosol] → glutathionyl-leukotriene C4 [cytosol] + HCO3- [cytosol] + serotonin [extracellular]
   Genes: SLC7A9 or SLCO1A2 or SLCO1B3

710. HMR_1904
   acetylcholine [extracellular] + glutathionyl-leukotriene C4 [cytosol] + HCO3- [cytosol] → acetylcholine [cytosol] + glutathionyl-leukotriene C4 [extracellular] + HCO3- [extracellular]
   Genes: SLC7A9 or SLCO1A2 or SLCO1B3

711. HMR_6245
   acetylcholine [cytosol] → acetylcholine [extracellular]
   Genes: SLC22A2 or SLC22A3 or SLC22A1

712. HMR_1905
   acetylcholine [extracellular] + HCO3- [cytosol] + S-glutathionyl-2-4-dinitrobenzene [cytosol] → acetylcholine [cytosol] + HCO3- [extracellular] + S-glutathionyl-2-4-dinitrobenzene [extracellular]
   Genes: SLC7A9 or SLCO1A2 or SLCO1B3

713. HMR_7681
   3 acetylcholine [cytosol] + 2 ATP [cytosol] + 2 H2O [cytosol] → 3 acetylcholine [extracellular] + 2 ADP [cytosol] + 2 Pi [cytosol]
   Genes: SLC18A3

714. HMR_1906
   acetylcholine [extracellular] + HCO3- [cytosol] + S-glutathionyl-ethacrynic acid [cytosol] → acetylcholine [cytosol] + HCO3- [extracellular] + S-glutathionyl-ethacrynic acid [extracellular]
   Genes: SLC7A9 or SLCO1A2 or SLCO1B3

715. HMR_8363
   acetylcholine [cytosol] → acetylcholine [nucleus]

716. (reversible)
   acetylcholine [nucleus] → acetylcholine [cytosol]

717. Acetylcholine Secretion via Secretory Vesicle (ATP Driven)
   acetylcholine [cytosol] + ATP [cytosol] + H2O [cytosol] → acetylcholine [extracellular] + ADP [cytosol] + H+ [cytosol] + Pi [cytosol]
   Genes: SLC18A3

718. HMR_6216
   acetylcholine [extracellular] + GSH [cytosol] + HCO3- [cytosol] → acetylcholine [cytosol] + GSH [extracellular] + HCO3- [extracellular]
   Genes: SLCO1A2 and SLCO1B3

719. (reversible)
   acetylcholine [cytosol] + glutathionyl-leukotriene C4 [extracellular] + HCO3- [extracellular] → acetylcholine [extracellular] + glutathionyl-leukotriene C4 [cytosol] + HCO3- [cytosol]
   Genes: SLC7A9 or SLCO1A2 or SLCO1B3

720. (reversible)
   acetylcholine [extracellular] → acetylcholine [cytosol]
   Genes: SLC22A2 or SLC22A3 or SLC22A1

721. (reversible)
   acetylcholine [cytosol] + HCO3- [extracellular] + S-glutathionyl-2-4-dinitrobenzene [extracellular] → acetylcholine [extracellular] + HCO3- [cytosol] + S-glutathionyl-2-4-dinitrobenzene [cytosol]
   Genes: SLC7A9 or SLCO1A2 or SLCO1B3

722. HMR_1878
   HCO3- [cytosol] + taurocholate [extracellular] → HCO3- [extracellular] + taurocholate [cytosol]
   Genes: SLCO1A2 or SLCO4A1 or SLCO1B3 or SLCO1B1

723. Transport of Phosphoenolpyruvate, EC 1.5.1.2
   HCO3- [extracellular] + PEP [cytosol] → HCO3- [cytosol] + PEP [extracellular]

724. HMR_1899
   HCO3- [cytosol] + noradrenaline [extracellular] + S-glutathionyl-2-4-dinitrobenzene [cytosol] → HCO3- [extracellular] + noradrenaline [cytosol] + S-glutathionyl-2-4-dinitrobenzene [extracellular]
   Genes: SLC7A9 or SLCO1A2 or SLCO1B3

725. Transport of Deoxycholate, Antiport with Bicarbonate
   3alpha,12alpha-dihydroxy-5beta-cholanate [cytosol] + HCO3- [extracellular] → HCO3- [cytosol] + 3alpha,12alpha-dihydroxy-5beta-cholanate [extracellular]

726. Transport of Deoxycholate, Antiport with Bicarbonate (reversible)
   HCO3- [cytosol] + 3alpha,12alpha-dihydroxy-5beta-cholanate [extracellular] → 3alpha,12alpha-dihydroxy-5beta-cholanate [cytosol] + HCO3- [extracellular]

727. Transport of Deoxycholate
   3alpha,12alpha-dihydroxy-5beta-cholanate [cytosol] + ATP [cytosol] + H2O [cytosol] → ADP [cytosol] + H+ [cytosol] + Pi [cytosol] + 3alpha,12alpha-dihydroxy-5beta-cholanate [extracellular]
   Genes: ABCB11 or ABCC3 or ABCC11 or ENSG00000276582

728. Transport of Taurodeoxycholate, Antiport with Bicarbonate
   HCO3- [extracellular] + taurodeoxycholate [cytosol] → HCO3- [cytosol] + taurodeoxycholate [extracellular]

729. HMR_1900
   HCO3- [cytosol] + noradrenaline [extracellular] + S-glutathionyl-ethacrynic acid [cytosol] → HCO3- [extracellular] + noradrenaline [cytosol] + S-glutathionyl-ethacrynic acid [extracellular]
   Genes: SLC7A9 or SLCO1A2 or SLCO1B3

730. Transport of 5Beta-Cholestane-3Alpha, 7Alpha, 12Alpha, 24S, 25-Pentol, Atiport with Bicarbonate
   HCO3- [extracellular] + 5beta-cholestane-3alpha,7alpha,12alpha,24s,25-pentol [cytosol] → HCO3- [cytosol] + 5beta-cholestane-3alpha,7alpha,12alpha,24s,25-pentol [extracellular]

731. Transport of 5Beta-Cholestane-3Alpha, 7Alpha, 12Alpha, 24S, 25-Pentol, Atiport with Bicarbonate (reversible)
   HCO3- [cytosol] + 5beta-cholestane-3alpha,7alpha,12alpha,24s,25-pentol [extracellular] → HCO3- [extracellular] + 5beta-cholestane-3alpha,7alpha,12alpha,24s,25-pentol [cytosol]

732. Transport of 5Beta-Cholestane-3Alpha, 7Alpha, 12Alpha, 24S, 25-Pentol, Active Transport
   ATP [cytosol] + H2O [cytosol] + 5beta-cholestane-3alpha,7alpha,12alpha,24s,25-pentol [cytosol] → ADP [cytosol] + H+ [cytosol] + Pi [cytosol] + 5beta-cholestane-3alpha,7alpha,12alpha,24s,25-pentol [extracellular]
   Genes: ABCB11 or ABCC3 or ABCC11 or ENSG00000276582

733. Malonate Transport, Antiport with Bicarbonate
   HCO3- [extracellular] + malonate [cytosol] → HCO3- [cytosol] + malonate [extracellular]

734. HMR_1902
   HCO3- [cytosol] + serotonin [extracellular] + S-glutathionyl-2-4-dinitrobenzene [cytosol] → HCO3- [extracellular] + serotonin [cytosol] + S-glutathionyl-2-4-dinitrobenzene [extracellular]
   Genes: SLC7A9 or SLCO1A2 or SLCO1B3

735. (reversible)
   HCO3- [extracellular] + noradrenaline [cytosol] + S-glutathionyl-2-4-dinitrobenzene [extracellular] → HCO3- [cytosol] + noradrenaline [extracellular] + S-glutathionyl-2-4-dinitrobenzene [cytosol]
   Genes: SLC7A9 or SLCO1A2 or SLCO1B3

736. HMR_1903
   HCO3- [cytosol] + serotonin [extracellular] + S-glutathionyl-ethacrynic acid [cytosol] → HCO3- [extracellular] + serotonin [cytosol] + S-glutathionyl-ethacrynic acid [extracellular]
   Genes: SLC7A9 or SLCO1A2 or SLCO1B3

737. (reversible)
   HCO3- [extracellular] + noradrenaline [cytosol] + S-glutathionyl-ethacrynic acid [extracellular] → HCO3- [cytosol] + noradrenaline [extracellular] + S-glutathionyl-ethacrynic acid [cytosol]
   Genes: SLC7A9 or SLCO1A2 or SLCO1B3

738. HMR_1907
   dopamine [extracellular] + glutathionyl-leukotriene C4 [cytosol] + HCO3- [cytosol] → dopamine [cytosol] + glutathionyl-leukotriene C4 [extracellular] + HCO3- [extracellular]
   Genes: SLC7A9 or SLCO1A2 or SLCO1B3

739. HMR_6732
   dopamine [cytosol] → dopamine [extracellular]
   Genes: SLC22A2 or SLC22A3 or SLC29A4 or SLC22A1

740. HMR_1908
   dopamine [extracellular] + HCO3- [cytosol] + S-glutathionyl-2-4-dinitrobenzene [cytosol] → dopamine [cytosol] + HCO3- [extracellular] + S-glutathionyl-2-4-dinitrobenzene [extracellular]
   Genes: SLC7A9 or SLCO1A2 or SLCO1B3

741. HMR_7636
   2 ATP [cytosol] + 3 dopamine [cytosol] + 2 H2O [cytosol] → 2 ADP [cytosol] + 3 dopamine [extracellular] + 2 Pi [cytosol]
   Genes: SLC18A1 or SLC18A2

742. HMR_1909
   dopamine [extracellular] + HCO3- [cytosol] + S-glutathionyl-ethacrynic acid [cytosol] → dopamine [cytosol] + HCO3- [extracellular] + S-glutathionyl-ethacrynic acid [extracellular]
   Genes: SLC7A9 or SLCO1A2 or SLCO1B3

743. HMR_7760
   dopamine [cytosol] + H+ [inner mitochondria] → dopamine [mitochondria] + H+ [mitochondria]
   Genes: SLC29A4

744. HMR_7761
   dopamine [cytosol] → dopamine [Golgi apparatus]
   Genes: SLC29A4

745. (reversible)
   dopamine [Golgi apparatus] → dopamine [cytosol]
   Genes: SLC29A4

746. Secretion of Dopamine via Secretory Vesicle (ATP Driven), EC 2.1.1.6
   ATP [cytosol] + dopamine [cytosol] + H2O [cytosol] → ADP [cytosol] + dopamine [extracellular] + H+ [cytosol] + Pi [cytosol]
   Genes: SLC18A1 or SLC18A2

747. HMR_6217
   dopamine [extracellular] + GSH [cytosol] + HCO3- [cytosol] → dopamine [cytosol] + GSH [extracellular] + HCO3- [extracellular]
   Genes: SLCO1A2 and SLCO1B3

748. (reversible)
   dopamine [cytosol] + glutathionyl-leukotriene C4 [extracellular] + HCO3- [extracellular] → dopamine [extracellular] + glutathionyl-leukotriene C4 [cytosol] + HCO3- [cytosol]
   Genes: SLC7A9 or SLCO1A2 or SLCO1B3

749. HMR_6733
   dopamine [extracellular] + 2 Na+ [extracellular] → dopamine [cytosol] + 2 Na+ [cytosol]
   Genes: SLC6A2 or SLC6A3 or ENSG00000276996

750. (reversible)
   dopamine [cytosol] + HCO3- [extracellular] + S-glutathionyl-2-4-dinitrobenzene [extracellular] → dopamine [extracellular] + HCO3- [cytosol] + S-glutathionyl-2-4-dinitrobenzene [cytosol]
   Genes: SLC7A9 or SLCO1A2 or SLCO1B3

751. HMR 9614
   dopamine [extracellular] + Na+ [extracellular] → dopamine [cytosol] + Na+ [cytosol]
   Genes: SLC6A3 or ENSG00000276996

752. (reversible)
   dopamine [cytosol] + HCO3- [extracellular] + S-glutathionyl-ethacrynic acid [extracellular] → dopamine [extracellular] + HCO3- [cytosol] + S-glutathionyl-ethacrynic acid [cytosol]
   Genes: SLC7A9 or SLCO1A2 or SLCO1B3

753. Dopa Transport by Ent4
   dopamine [extracellular] + H+ [extracellular] → dopamine [cytosol] + H+ [cytosol]
   Genes: SLC29A4

754. (reversible)
   dopamine [cytosol] + GSH [extracellular] + HCO3- [extracellular] → dopamine [extracellular] + GSH [cytosol] + HCO3- [cytosol]
   Genes: SLCO1A2 and SLCO1B3

755. (reversible)
   dopamine [extracellular] → dopamine [cytosol]
   Genes: SLC22A2 or SLC22A3 or SLC29A4 or SLC22A1

756. Dopa Transport by Ent4 (reversible)
   dopamine [cytosol] + H+ [cytosol] → dopamine [extracellular] + H+ [extracellular]
   Genes: SLC29A4

757. HMR_6061
   GSH [cytosol] + HCO3- [cytosol] + taurolithocholate [extracellular] → GSH [extracellular] + HCO3- [extracellular] + taurolithocholate [cytosol]
   Genes: SLCO1A2 and SLCO1B3

758. (reversible)
   GSH [extracellular] + HCO3- [extracellular] + ursodeoxycholate [cytosol] → GSH [cytosol] + HCO3- [cytosol] + ursodeoxycholate [extracellular]
   Genes: SLCO1A2 and SLCO1B3

759. HMR_6062
   glycolithocholate [extracellular] + GSH [cytosol] + HCO3- [cytosol] → glycolithocholate [cytosol] + GSH [extracellular] + HCO3- [extracellular]
   Genes: SLCO1A2 and SLCO1B3

760. (reversible)
   glycolithocholate [cytosol] + HCO3- [extracellular] + S-glutathionyl-2-4-dinitrobenzene [extracellular] → glycolithocholate [extracellular] + HCO3- [cytosol] + S-glutathionyl-2-4-dinitrobenzene [cytosol]
   Genes: SLCO1A2 and SLCO1B3

761. HMR_6074
   glutathionyl-leukotriene C4 [cytosol] + glycolithocholate [extracellular] + HCO3- [cytosol] → glutathionyl-leukotriene C4 [extracellular] + glycolithocholate [cytosol] + HCO3- [extracellular]
   Genes: SLCO1A2 and SLCO1B3

762. (reversible)
   glutathionyl-leukotriene C4 [extracellular] + HCO3- [extracellular] + histamine [cytosol] → glutathionyl-leukotriene C4 [cytosol] + HCO3- [cytosol] + histamine [extracellular]
   Genes: SLCO1A2 and SLCO1B3

763. HMR_4433
   glutathionyl-leukotriene C4 [cytosol] + HCO3- [cytosol] + histamine [extracellular] → glutathionyl-leukotriene C4 [extracellular] + HCO3- [extracellular] + histamine [cytosol]
   Genes: SLCO1A2 and SLCO1B3

764. (reversible)
   glutathionyl-leukotriene C4 [extracellular] + HCO3- [extracellular] + lithocholate [cytosol] → glutathionyl-leukotriene C4 [cytosol] + HCO3- [cytosol] + lithocholate [extracellular]
   Genes: SLCO1A2 and SLCO1B3

765. HMR_5443
   ATP [cytosol] + glutathionyl-leukotriene C4 [cytosol] + H2O [cytosol] → ADP [cytosol] + glutathionyl-leukotriene C4 [extracellular] + Pi [cytosol]
   Genes: ABCC5

766. (reversible)
   glutathionyl-leukotriene C4 [extracellular] + HCO3- [extracellular] + taurolithocholate [cytosol] → glutathionyl-leukotriene C4 [cytosol] + HCO3- [cytosol] + taurolithocholate [extracellular]
   Genes: SLCO1A2 and SLCO1B3

767. HMR_6068
   glutathionyl-leukotriene C4 [cytosol] + HCO3- [cytosol] + lithocholate [extracellular] → glutathionyl-leukotriene C4 [extracellular] + HCO3- [extracellular] + lithocholate [cytosol]
   Genes: SLCO1A2 and SLCO1B3

768. (reversible)
   glutathionyl-leukotriene C4 [extracellular] + HCO3- [extracellular] + ursodeoxycholate [cytosol] → glutathionyl-leukotriene C4 [cytosol] + HCO3- [cytosol] + ursodeoxycholate [extracellular]
   Genes: SLCO1A2 and SLCO1B3

769. HMR_6071
   glutathionyl-leukotriene C4 [cytosol] + HCO3- [cytosol] + taurolithocholate [extracellular] → glutathionyl-leukotriene C4 [extracellular] + HCO3- [extracellular] + taurolithocholate [cytosol]
   Genes: SLCO1A2 and SLCO1B3

770. (reversible)
   glutathionyl-leukotriene C4 [extracellular] + HCO3- [extracellular] + tauroursodeoxycholate [cytosol] → glutathionyl-leukotriene C4 [cytosol] + HCO3- [cytosol] + tauroursodeoxycholate [extracellular]
   Genes: SLCO1A2 and SLCO1B3

771. HMR_6077
   glutathionyl-leukotriene C4 [cytosol] + HCO3- [cytosol] + ursodeoxycholate [extracellular] → glutathionyl-leukotriene C4 [extracellular] + HCO3- [extracellular] + ursodeoxycholate [cytosol]
   Genes: SLCO1A2 and SLCO1B3

772. (reversible)
   glutathionyl-leukotriene C4 [extracellular] + glycoursodeoxycholate [cytosol] + HCO3- [extracellular] → glutathionyl-leukotriene C4 [cytosol] + glycoursodeoxycholate [extracellular] + HCO3- [cytosol]
   Genes: SLCO1A2 and SLCO1B3

773. HMR_6080
   glutathionyl-leukotriene C4 [cytosol] + HCO3- [cytosol] + tauroursodeoxycholate [extracellular] → glutathionyl-leukotriene C4 [extracellular] + HCO3- [extracellular] + tauroursodeoxycholate [cytosol]
   Genes: SLCO1A2 and SLCO1B3

774. (reversible)
   glutathionyl-leukotriene C4 [extracellular] + HCO3- [extracellular] + sulfoglycolithocholate [cytosol] → glutathionyl-leukotriene C4 [cytosol] + HCO3- [cytosol] + sulfoglycolithocholate [extracellular]
   Genes: SLCO1A2 and SLCO1B3

775. HMR_6083
   glutathionyl-leukotriene C4 [cytosol] + glycoursodeoxycholate [extracellular] + HCO3- [cytosol] → glutathionyl-leukotriene C4 [extracellular] + glycoursodeoxycholate [cytosol] + HCO3- [extracellular]
   Genes: SLCO1A2 and SLCO1B3

776. (reversible)
   glutathionyl-leukotriene C4 [extracellular] + HCO3- [extracellular] + sulfotaurolithocholate [cytosol] → glutathionyl-leukotriene C4 [cytosol] + HCO3- [cytosol] + sulfotaurolithocholate [extracellular]
   Genes: SLCO1A2 and SLCO1B3

777. HMR_6086
   glutathionyl-leukotriene C4 [cytosol] + HCO3- [cytosol] + sulfoglycolithocholate [extracellular] → glutathionyl-leukotriene C4 [extracellular] + HCO3- [extracellular] + sulfoglycolithocholate [cytosol]
   Genes: SLCO1A2 and SLCO1B3

778. (reversible)
   glutathionyl-leukotriene C4 [extracellular] + HCO3- [extracellular] + sulfochenodeoxycholate [cytosol] → glutathionyl-leukotriene C4 [cytosol] + HCO3- [cytosol] + sulfochenodeoxycholate [extracellular]
   Genes: SLCO1A2 and SLCO1B3

779. HMR_6089
   glutathionyl-leukotriene C4 [cytosol] + HCO3- [cytosol] + sulfotaurolithocholate [extracellular] → glutathionyl-leukotriene C4 [extracellular] + HCO3- [extracellular] + sulfotaurolithocholate [cytosol]
   Genes: SLCO1A2 and SLCO1B3

780. (reversible)
   bilirubin [cytosol] + glutathionyl-leukotriene C4 [extracellular] + HCO3- [extracellular] → bilirubin [extracellular] + glutathionyl-leukotriene C4 [cytosol] + HCO3- [cytosol]
   Genes: SLCO1A2 and SLCO1B3

781. HMR_5440
   bilirubin [extracellular] → bilirubin [cytosol]

782. HMR_4765
   bilirubin [cytosol] → bilirubin [endoplasmic reticulum]

783. (reversible)
   bilirubin [endoplasmic reticulum] → bilirubin [cytosol]

784. (reversible)
   bilirubin [cytosol] + GSH [extracellular] + HCO3- [extracellular] → bilirubin [extracellular] + GSH [cytosol] + HCO3- [cytosol]
   Genes: SLCO1A2 and SLCO1B3

785. HMR_6095
   bilirubin [extracellular] + GSH [cytosol] + HCO3- [cytosol] → bilirubin [cytosol] + GSH [extracellular] + HCO3- [extracellular]
   Genes: SLCO1A2 and SLCO1B3

786. (reversible)
   bilirubin [cytosol] + HCO3- [extracellular] + S-glutathionyl-2-4-dinitrobenzene [extracellular] → bilirubin [extracellular] + HCO3- [cytosol] + S-glutathionyl-2-4-dinitrobenzene [cytosol]
   Genes: SLCO1A2 and SLCO1B3

787. HMR_6108
   bilirubin [extracellular] + glutathionyl-leukotriene C4 [cytosol] + HCO3- [cytosol] → bilirubin [cytosol] + glutathionyl-leukotriene C4 [extracellular] + HCO3- [extracellular]
   Genes: SLCO1A2 and SLCO1B3

788. (reversible)
   bilirubin [cytosol] + HCO3- [extracellular] + S-glutathionyl-ethacrynic acid [extracellular] → bilirubin [extracellular] + HCO3- [cytosol] + S-glutathionyl-ethacrynic acid [cytosol]
   Genes: SLCO1A2 and SLCO1B3

789. HMR_6109
   bilirubin [extracellular] + HCO3- [cytosol] + S-glutathionyl-2-4-dinitrobenzene [cytosol] → bilirubin [cytosol] + HCO3- [extracellular] + S-glutathionyl-2-4-dinitrobenzene [extracellular]
   Genes: SLCO1A2 and SLCO1B3

790. (No1)
   bilirubin [cytosol] + Na+ [cytosol] + 0.00055006 prot_P00450 [extracellular] → bilirubin [endoplasmic reticulum] + Na+ [endoplasmic reticulum]
   Genes: CP

791. (reversible) (No1)
   bilirubin [endoplasmic reticulum] + Na+ [endoplasmic reticulum] + 0.00055006 prot_P00450 [extracellular] → bilirubin [cytosol] + Na+ [cytosol]
   Genes: CP

792. (reversible)
   HCO3- [extracellular] + serotonin [cytosol] + S-glutathionyl-2-4-dinitrobenzene [extracellular] → HCO3- [cytosol] + serotonin [extracellular] + S-glutathionyl-2-4-dinitrobenzene [cytosol]
   Genes: SLC7A9 or SLCO1A2 or SLCO1B3

793. HMR_1914
   HCO3- [cytosol] + sulfate [extracellular] → HCO3- [extracellular] + sulfate [cytosol]
   Genes: SLC26A3 or SLC26A8 or SLC26A1 or SLC26A7 or SLC26A2 or SLC26A9 or SLC26A11

794. (reversible)
   HCO3- [extracellular] + serotonin [cytosol] + S-glutathionyl-ethacrynic acid [extracellular] → HCO3- [cytosol] + serotonin [extracellular] + S-glutathionyl-ethacrynic acid [cytosol]
   Genes: SLC7A9 or SLCO1A2 or SLCO1B3

795. HMR_4434
   HCO3- [cytosol] + histamine [extracellular] + S-glutathionyl-2-4-dinitrobenzene [cytosol] → HCO3- [extracellular] + histamine [cytosol] + S-glutathionyl-2-4-dinitrobenzene [extracellular]
   Genes: SLCO1A2 and SLCO1B3

796. (reversible)
   acetylcholine [cytosol] + HCO3- [extracellular] + S-glutathionyl-ethacrynic acid [extracellular] → acetylcholine [extracellular] + HCO3- [cytosol] + S-glutathionyl-ethacrynic acid [cytosol]
   Genes: SLC7A9 or SLCO1A2 or SLCO1B3

797. HMR_4435
   HCO3- [cytosol] + histamine [extracellular] + S-glutathionyl-ethacrynic acid [cytosol] → HCO3- [extracellular] + histamine [cytosol] + S-glutathionyl-ethacrynic acid [extracellular]
   Genes: SLCO1A2 and SLCO1B3

798. (reversible)
   HCO3- [extracellular] + histamine [cytosol] + S-glutathionyl-2-4-dinitrobenzene [extracellular] → HCO3- [cytosol] + histamine [extracellular] + S-glutathionyl-2-4-dinitrobenzene [cytosol]
   Genes: SLCO1A2 and SLCO1B3

799. HMR_4946
   2 HCO3- [cytosol] + sulfate [extracellular] → 2 HCO3- [extracellular] + sulfate [cytosol]
   Genes: SLC26A3 or SLC26A8 or SLC26A1 or SLC26A7 or SLC26A2 or SLC26A9 or SLC26A11

800. (reversible)
   HCO3- [extracellular] + histamine [cytosol] + S-glutathionyl-ethacrynic acid [extracellular] → HCO3- [cytosol] + histamine [extracellular] + S-glutathionyl-ethacrynic acid [cytosol]
   Genes: SLCO1A2 and SLCO1B3

801. HMR_5432
   HCO3- [cytosol] + Na+ [cytosol] → HCO3- [extracellular] + Na+ [extracellular]
   Genes: SLC4A7

802. (reversible)
   GSH [extracellular] + HCO3- [extracellular] + tauroursodeoxycholate [cytosol] → GSH [cytosol] + HCO3- [cytosol] + tauroursodeoxycholate [extracellular]
   Genes: SLCO1A2 and SLCO1B3

803. HMR_6063
   GSH [cytosol] + HCO3- [cytosol] + ursodeoxycholate [extracellular] → GSH [extracellular] + HCO3- [extracellular] + ursodeoxycholate [cytosol]
   Genes: SLCO1A2 and SLCO1B3

804. (reversible)
   glycoursodeoxycholate [cytosol] + GSH [extracellular] + HCO3- [extracellular] → glycoursodeoxycholate [extracellular] + GSH [cytosol] + HCO3- [cytosol]
   Genes: SLCO1A2 and SLCO1B3

805. HMR_5438
   glycoursodeoxycholate [extracellular] + 2 Na+ [extracellular] → glycoursodeoxycholate [cytosol] + 2 Na+ [cytosol]
   Genes: SLC10A1 or SLC10A2

806. (reversible)
   glycoursodeoxycholate [cytosol] + HCO3- [extracellular] + S-glutathionyl-2-4-dinitrobenzene [extracellular] → glycoursodeoxycholate [extracellular] + HCO3- [cytosol] + S-glutathionyl-2-4-dinitrobenzene [cytosol]
   Genes: SLCO1A2 and SLCO1B3

807. HMR_6065
   glycoursodeoxycholate [extracellular] + GSH [cytosol] + HCO3- [cytosol] → glycoursodeoxycholate [cytosol] + GSH [extracellular] + HCO3- [extracellular]
   Genes: SLCO1A2 and SLCO1B3

808. (reversible)
   glycoursodeoxycholate [cytosol] + HCO3- [extracellular] + S-glutathionyl-ethacrynic acid [extracellular] → glycoursodeoxycholate [extracellular] + HCO3- [cytosol] + S-glutathionyl-ethacrynic acid [cytosol]
   Genes: SLCO1A2 and SLCO1B3

809. HMR_6084
   glycoursodeoxycholate [extracellular] + HCO3- [cytosol] + S-glutathionyl-2-4-dinitrobenzene [cytosol] → glycoursodeoxycholate [cytosol] + HCO3- [extracellular] + S-glutathionyl-2-4-dinitrobenzene [extracellular]
   Genes: SLCO1A2 and SLCO1B3

810. (reversible)
   GSH [extracellular] + HCO3- [extracellular] + sulfoglycolithocholate [cytosol] → GSH [cytosol] + HCO3- [cytosol] + sulfoglycolithocholate [extracellular]
   Genes: SLCO1A2 and SLCO1B3

811. HMR_6064
   GSH [cytosol] + HCO3- [cytosol] + tauroursodeoxycholate [extracellular] → GSH [extracellular] + HCO3- [extracellular] + tauroursodeoxycholate [cytosol]
   Genes: SLCO1A2 and SLCO1B3

812. (reversible)
   GSH [extracellular] + HCO3- [extracellular] + sulfotaurolithocholate [cytosol] → GSH [cytosol] + HCO3- [cytosol] + sulfotaurolithocholate [extracellular]
   Genes: SLCO1A2 and SLCO1B3

813. HMR_6066
   GSH [cytosol] + HCO3- [cytosol] + sulfoglycolithocholate [extracellular] → GSH [extracellular] + HCO3- [extracellular] + sulfoglycolithocholate [cytosol]
   Genes: SLCO1A2 and SLCO1B3

814. (reversible)
   GSH [extracellular] + HCO3- [extracellular] + thyroxine [cytosol] → GSH [cytosol] + HCO3- [cytosol] + thyroxine [extracellular]
   Genes: SLCO1A2 and SLCO1B3

815. HMR_6067
   GSH [cytosol] + HCO3- [cytosol] + sulfotaurolithocholate [extracellular] → GSH [extracellular] + HCO3- [extracellular] + sulfotaurolithocholate [cytosol]
   Genes: SLCO1A2 and SLCO1B3

816. (reversible)
   GSH [extracellular] + HCO3- [extracellular] + triiodothyronine [cytosol] → GSH [cytosol] + HCO3- [cytosol] + triiodothyronine [extracellular]
   Genes: SLCO1A2 and SLCO1B3

817. HMR_6097
   GSH [cytosol] + HCO3- [cytosol] + thyroxine [extracellular] → GSH [extracellular] + HCO3- [extracellular] + thyroxine [cytosol]
   Genes: SLCO1A2 and SLCO1B3

818. (reversible)
   GSH [extracellular] + HCO3- [extracellular] + reverse triiodthyronine [cytosol] → GSH [cytosol] + HCO3- [cytosol] + reverse triiodthyronine [extracellular]
   Genes: SLCO1A2 and SLCO1B3

819. HMR_6099
   GSH [cytosol] + HCO3- [cytosol] + triiodothyronine [extracellular] → GSH [extracellular] + HCO3- [extracellular] + triiodothyronine [cytosol]
   Genes: SLCO1A2 and SLCO1B3

820. (reversible)
   GSH [extracellular] + HCO3- [extracellular] + prostaglandin E2 [cytosol] → GSH [cytosol] + HCO3- [cytosol] + prostaglandin E2 [extracellular]
   Genes: SLCO1A2 and SLCO1B3

821. HMR_6100
   GSH [cytosol] + HCO3- [cytosol] + reverse triiodthyronine [extracellular] → GSH [extracellular] + HCO3- [extracellular] + reverse triiodthyronine [cytosol]
   Genes: SLCO1A2 and SLCO1B3

822. (reversible)
   GSH [extracellular] + HCO3- [extracellular] + leukotriene C4 [cytosol] → GSH [cytosol] + HCO3- [cytosol] + leukotriene C4 [extracellular]
   Genes: SLCO1B1

823. HMR_6102
   GSH [cytosol] + HCO3- [cytosol] + prostaglandin E2 [extracellular] → GSH [extracellular] + HCO3- [extracellular] + prostaglandin E2 [cytosol]
   Genes: SLCO1A2 and SLCO1B3

824. (reversible)
   bilirubin-bisglucuronoside [cytosol] + GSH [extracellular] + HCO3- [extracellular] → bilirubin-bisglucuronoside [extracellular] + GSH [cytosol] + HCO3- [cytosol]
   Genes: SLCO1B1

825. HMR_6104
   bilirubin-bisglucuronoside [extracellular] + GSH [cytosol] + HCO3- [cytosol] → bilirubin-bisglucuronoside [cytosol] + GSH [extracellular] + HCO3- [extracellular]
   Genes: SLCO1B1

826. HMR_6250
   bilirubin-bisglucuronoside [cytosol] → bilirubin-bisglucuronoside [extracellular]
   Genes: SLC22A10

827. HMR_6136
   bilirubin-bisglucuronoside [extracellular] + glutathionyl-leukotriene C4 [cytosol] + HCO3- [cytosol] → bilirubin-bisglucuronoside [cytosol] + glutathionyl-leukotriene C4 [extracellular] + HCO3- [extracellular]
   Genes: SLCO1B1

828. Bilirubin Beta-Diglucuronide Transport Mdr
   ATP [cytosol] + bilirubin-bisglucuronoside [cytosol] + H2O [cytosol] → ADP [cytosol] + bilirubin-bisglucuronoside [extracellular] + H+ [cytosol] + Pi [cytosol]
   Genes: ABCC2 or ABCC1 or ABCC3 or ENSG00000278183

829. HMR_6137
   bilirubin-bisglucuronoside [extracellular] + HCO3- [cytosol] + S-glutathionyl-2-4-dinitrobenzene [cytosol] → bilirubin-bisglucuronoside [cytosol] + HCO3- [extracellular] + S-glutathionyl-2-4-dinitrobenzene [extracellular]
   Genes: SLCO1B1

830. Glucuronidated Compound Transport
   bilirubin-bisglucuronoside [cytosol] → bilirubin-bisglucuronoside [endoplasmic reticulum]

831. HMR_1895
   ATP [endoplasmic reticulum] + bilirubin-bisglucuronoside [endoplasmic reticulum] + H2O [endoplasmic reticulum] → ADP [endoplasmic reticulum] + bilirubin-bisglucuronoside [extracellular] + Pi [endoplasmic reticulum]
   Genes: ABCC2 or ABCC1 or ENSG00000278183

832. HMR_6138
   bilirubin-bisglucuronoside [extracellular] + HCO3- [cytosol] + S-glutathionyl-ethacrynic acid [cytosol] → bilirubin-bisglucuronoside [cytosol] + HCO3- [extracellular] + S-glutathionyl-ethacrynic acid [extracellular]
   Genes: SLCO1B1

833. (reversible)
   bilirubin-bisglucuronoside [cytosol] + glutathionyl-leukotriene C4 [extracellular] + HCO3- [extracellular] → bilirubin-bisglucuronoside [extracellular] + glutathionyl-leukotriene C4 [cytosol] + HCO3- [cytosol]
   Genes: SLCO1B1

834. HMR_8631
   bilirubin-bisglucuronoside [extracellular] + HCO3- [cytosol] → bilirubin-bisglucuronoside [cytosol] + HCO3- [extracellular]
   Genes: SLCO1B1

835. (reversible)
   bilirubin-bisglucuronoside [cytosol] + HCO3- [extracellular] + S-glutathionyl-2-4-dinitrobenzene [extracellular] → bilirubin-bisglucuronoside [extracellular] + HCO3- [cytosol] + S-glutathionyl-2-4-dinitrobenzene [cytosol]
   Genes: SLCO1B1

836. (reversible)
   bilirubin-bisglucuronoside [extracellular] → bilirubin-bisglucuronoside [cytosol]
   Genes: SLC22A10

837. (reversible)
   bilirubin-bisglucuronoside [cytosol] + HCO3- [extracellular] + S-glutathionyl-ethacrynic acid [extracellular] → bilirubin-bisglucuronoside [extracellular] + HCO3- [cytosol] + S-glutathionyl-ethacrynic acid [cytosol]
   Genes: SLCO1B1

838. HMR_5448
   HCO3- [cytosol] + 2 Na+ [cytosol] → HCO3- [extracellular] + 2 Na+ [extracellular]
   Genes: SLC4A4 or SLC4A5

839. (reversible)
   HCO3- [extracellular] + lithocholate [cytosol] + S-glutathionyl-2-4-dinitrobenzene [extracellular] → HCO3- [cytosol] + lithocholate [extracellular] + S-glutathionyl-2-4-dinitrobenzene [cytosol]
   Genes: SLCO1A2 and SLCO1B3

840. HMR_6069
   HCO3- [cytosol] + lithocholate [extracellular] + S-glutathionyl-2-4-dinitrobenzene [cytosol] → HCO3- [extracellular] + lithocholate [cytosol] + S-glutathionyl-2-4-dinitrobenzene [extracellular]
   Genes: SLCO1A2 and SLCO1B3

841. (reversible)
   HCO3- [extracellular] + lithocholate [cytosol] + S-glutathionyl-ethacrynic acid [extracellular] → HCO3- [cytosol] + lithocholate [extracellular] + S-glutathionyl-ethacrynic acid [cytosol]
   Genes: SLCO1A2 and SLCO1B3

842. HMR_6070
   HCO3- [cytosol] + lithocholate [extracellular] + S-glutathionyl-ethacrynic acid [cytosol] → HCO3- [extracellular] + lithocholate [cytosol] + S-glutathionyl-ethacrynic acid [extracellular]
   Genes: SLCO1A2 and SLCO1B3

843. (reversible)
   HCO3- [extracellular] + S-glutathionyl-2-4-dinitrobenzene [extracellular] + taurolithocholate [cytosol] → HCO3- [cytosol] + S-glutathionyl-2-4-dinitrobenzene [cytosol] + taurolithocholate [extracellular]
   Genes: SLCO1A2 and SLCO1B3

844. HMR_6072
   HCO3- [cytosol] + S-glutathionyl-2-4-dinitrobenzene [cytosol] + taurolithocholate [extracellular] → HCO3- [extracellular] + S-glutathionyl-2-4-dinitrobenzene [extracellular] + taurolithocholate [cytosol]
   Genes: SLCO1A2 and SLCO1B3

845. (reversible)
   HCO3- [extracellular] + S-glutathionyl-ethacrynic acid [extracellular] + taurolithocholate [cytosol] → HCO3- [cytosol] + S-glutathionyl-ethacrynic acid [cytosol] + taurolithocholate [extracellular]
   Genes: SLCO1A2 and SLCO1B3

846. HMR_6073
   HCO3- [cytosol] + S-glutathionyl-ethacrynic acid [cytosol] + taurolithocholate [extracellular] → HCO3- [extracellular] + S-glutathionyl-ethacrynic acid [extracellular] + taurolithocholate [cytosol]
   Genes: SLCO1A2 and SLCO1B3

847. (reversible)
   glycolithocholate [cytosol] + HCO3- [extracellular] + S-glutathionyl-ethacrynic acid [extracellular] → glycolithocholate [extracellular] + HCO3- [cytosol] + S-glutathionyl-ethacrynic acid [cytosol]
   Genes: SLCO1A2 and SLCO1B3

848. HMR_6075
   glycolithocholate [extracellular] + HCO3- [cytosol] + S-glutathionyl-2-4-dinitrobenzene [cytosol] → glycolithocholate [cytosol] + HCO3- [extracellular] + S-glutathionyl-2-4-dinitrobenzene [extracellular]
   Genes: SLCO1A2 and SLCO1B3

849. (reversible)
   HCO3- [extracellular] + S-glutathionyl-2-4-dinitrobenzene [extracellular] + ursodeoxycholate [cytosol] → HCO3- [cytosol] + S-glutathionyl-2-4-dinitrobenzene [cytosol] + ursodeoxycholate [extracellular]
   Genes: SLCO1A2 and SLCO1B3

850. HMR_6076
   glycolithocholate [extracellular] + HCO3- [cytosol] + S-glutathionyl-ethacrynic acid [cytosol] → glycolithocholate [cytosol] + HCO3- [extracellular] + S-glutathionyl-ethacrynic acid [extracellular]
   Genes: SLCO1A2 and SLCO1B3

851. (reversible)
   HCO3- [extracellular] + S-glutathionyl-ethacrynic acid [extracellular] + ursodeoxycholate [cytosol] → HCO3- [cytosol] + S-glutathionyl-ethacrynic acid [cytosol] + ursodeoxycholate [extracellular]
   Genes: SLCO1A2 and SLCO1B3

852. HMR_6078
   HCO3- [cytosol] + S-glutathionyl-2-4-dinitrobenzene [cytosol] + ursodeoxycholate [extracellular] → HCO3- [extracellular] + S-glutathionyl-2-4-dinitrobenzene [extracellular] + ursodeoxycholate [cytosol]
   Genes: SLCO1A2 and SLCO1B3

853. (reversible)
   HCO3- [extracellular] + S-glutathionyl-2-4-dinitrobenzene [extracellular] + tauroursodeoxycholate [cytosol] → HCO3- [cytosol] + S-glutathionyl-2-4-dinitrobenzene [cytosol] + tauroursodeoxycholate [extracellular]
   Genes: SLCO1A2 and SLCO1B3

854. HMR_6079
   HCO3- [cytosol] + S-glutathionyl-ethacrynic acid [cytosol] + ursodeoxycholate [extracellular] → HCO3- [extracellular] + S-glutathionyl-ethacrynic acid [extracellular] + ursodeoxycholate [cytosol]
   Genes: SLCO1A2 and SLCO1B3

855. (reversible)
   HCO3- [extracellular] + S-glutathionyl-ethacrynic acid [extracellular] + tauroursodeoxycholate [cytosol] → HCO3- [cytosol] + S-glutathionyl-ethacrynic acid [cytosol] + tauroursodeoxycholate [extracellular]
   Genes: SLCO1A2 and SLCO1B3

856. HMR_6081
   HCO3- [cytosol] + S-glutathionyl-2-4-dinitrobenzene [cytosol] + tauroursodeoxycholate [extracellular] → HCO3- [extracellular] + S-glutathionyl-2-4-dinitrobenzene [extracellular] + tauroursodeoxycholate [cytosol]
   Genes: SLCO1A2 and SLCO1B3

857. (reversible)
   HCO3- [extracellular] + S-glutathionyl-2-4-dinitrobenzene [extracellular] + sulfoglycolithocholate [cytosol] → HCO3- [cytosol] + S-glutathionyl-2-4-dinitrobenzene [cytosol] + sulfoglycolithocholate [extracellular]
   Genes: SLCO1A2 and SLCO1B3

858. HMR_6082
   HCO3- [cytosol] + S-glutathionyl-ethacrynic acid [cytosol] + tauroursodeoxycholate [extracellular] → HCO3- [extracellular] + S-glutathionyl-ethacrynic acid [extracellular] + tauroursodeoxycholate [cytosol]
   Genes: SLCO1A2 and SLCO1B3

859. (reversible)
   HCO3- [extracellular] + S-glutathionyl-ethacrynic acid [extracellular] + sulfoglycolithocholate [cytosol] → HCO3- [cytosol] + S-glutathionyl-ethacrynic acid [cytosol] + sulfoglycolithocholate [extracellular]
   Genes: SLCO1A2 and SLCO1B3

860. HMR_6085
   glycoursodeoxycholate [extracellular] + HCO3- [cytosol] + S-glutathionyl-ethacrynic acid [cytosol] → glycoursodeoxycholate [cytosol] + HCO3- [extracellular] + S-glutathionyl-ethacrynic acid [extracellular]
   Genes: SLCO1A2 and SLCO1B3

861. (reversible)
   HCO3- [extracellular] + S-glutathionyl-2-4-dinitrobenzene [extracellular] + sulfotaurolithocholate [cytosol] → HCO3- [cytosol] + S-glutathionyl-2-4-dinitrobenzene [cytosol] + sulfotaurolithocholate [extracellular]
   Genes: SLCO1A2 and SLCO1B3

862. HMR_6087
   HCO3- [cytosol] + S-glutathionyl-2-4-dinitrobenzene [cytosol] + sulfoglycolithocholate [extracellular] → HCO3- [extracellular] + S-glutathionyl-2-4-dinitrobenzene [extracellular] + sulfoglycolithocholate [cytosol]
   Genes: SLCO1A2 and SLCO1B3

863. (reversible)
   HCO3- [extracellular] + S-glutathionyl-ethacrynic acid [extracellular] + sulfotaurolithocholate [cytosol] → HCO3- [cytosol] + S-glutathionyl-ethacrynic acid [cytosol] + sulfotaurolithocholate [extracellular]
   Genes: SLCO1A2 and SLCO1B3

864. HMR_6088
   HCO3- [cytosol] + S-glutathionyl-ethacrynic acid [cytosol] + sulfoglycolithocholate [extracellular] → HCO3- [extracellular] + S-glutathionyl-ethacrynic acid [extracellular] + sulfoglycolithocholate [cytosol]
   Genes: SLCO1A2 and SLCO1B3

865. (reversible)
   HCO3- [extracellular] + S-glutathionyl-2-4-dinitrobenzene [extracellular] + sulfochenodeoxycholate [cytosol] → HCO3- [cytosol] + S-glutathionyl-2-4-dinitrobenzene [cytosol] + sulfochenodeoxycholate [extracellular]
   Genes: SLCO1A2 and SLCO1B3

866. HMR_6090
   HCO3- [cytosol] + S-glutathionyl-2-4-dinitrobenzene [cytosol] + sulfotaurolithocholate [extracellular] → HCO3- [extracellular] + S-glutathionyl-2-4-dinitrobenzene [extracellular] + sulfotaurolithocholate [cytosol]
   Genes: SLCO1A2 and SLCO1B3

867. (reversible)
   HCO3- [extracellular] + S-glutathionyl-ethacrynic acid [extracellular] + sulfochenodeoxycholate [cytosol] → HCO3- [cytosol] + S-glutathionyl-ethacrynic acid [cytosol] + sulfochenodeoxycholate [extracellular]
   Genes: SLCO1A2 and SLCO1B3

868. HMR_6091
   HCO3- [cytosol] + S-glutathionyl-ethacrynic acid [cytosol] + sulfotaurolithocholate [extracellular] → HCO3- [extracellular] + S-glutathionyl-ethacrynic acid [extracellular] + sulfotaurolithocholate [cytosol]
   Genes: SLCO1A2 and SLCO1B3

869. (reversible)
   GSH [extracellular] + HCO3- [extracellular] + thromboxane B2 [cytosol] → GSH [cytosol] + HCO3- [cytosol] + thromboxane B2 [extracellular]
   Genes: SLCO1B1

870. HMR_6103
   GSH [cytosol] + HCO3- [cytosol] + leukotriene C4 [extracellular] → GSH [extracellular] + HCO3- [extracellular] + leukotriene C4 [cytosol]
   Genes: SLCO1B1

871. (reversible)
   GSH [extracellular] + HCO3- [extracellular] + leukotriene E4 [cytosol] → GSH [cytosol] + HCO3- [cytosol] + leukotriene E4 [extracellular]
   Genes: SLCO1B1

872. HMR_6105
   GSH [cytosol] + HCO3- [cytosol] + thromboxane B2 [extracellular] → GSH [extracellular] + HCO3- [extracellular] + thromboxane B2 [cytosol]
   Genes: SLCO1B1

873. (reversible)
   bilirubin-monoglucuronoside [cytosol] + GSH [extracellular] + HCO3- [extracellular] → bilirubin-monoglucuronoside [extracellular] + GSH [cytosol] + HCO3- [cytosol]
   Genes: SLCO1B1

874. HMR_6107
   bilirubin-monoglucuronoside [extracellular] + GSH [cytosol] + HCO3- [cytosol] → bilirubin-monoglucuronoside [cytosol] + GSH [extracellular] + HCO3- [extracellular]
   Genes: SLCO1B1

875. HMR_6258
   bilirubin-monoglucuronoside [cytosol] → bilirubin-monoglucuronoside [extracellular]
   Genes: SLC22A10

Subsystem: Transport reactions